alpha_day_rs (Subasree514/Flux_Simulations): glycolysis IV
Organism: an organism or community that the file does not name
12 reactions.

1. 2.7.1.90-RXN:Diphosphate--fructose-6-phosphate 1-phosphotransferase
   FRUCTOSE-6P + PPi <=> FRUCTOSE-16-DIPHOSPHATE + H+ + Pi  (cytoplasm)

2. F16ALDOLASE-RXN:Fructose-bisphosphate aldolase, EC 4.1.2.13
   FRUCTOSE-16-DIPHOSPHATE <=> DIHYDROXY-ACETONE-PHOSPHATE + Glyceraldehyde3-phosphate  (cytoplasm)

3. TRIOSEPISOMERIZATION-RXN:Triosephosphate isomerase, EC 5.3.1.1
   Glyceraldehyde3-phosphate <=> DIHYDROXY-ACETONE-PHOSPHATE  (cytoplasm)

4. 1.2.1.9-RXN:Glyceraldehyde-3-phosphate dehydrogenase (NADP+)
   Glyceraldehyde3-phosphate + NADP + H2O => 3-Phosphoglycerate + NADPH + 2 H+  (cytoplasm)

5. PHOSGLYPHOS-RXN:Phosphoglycerate kinase, EC 2.7.2.3
   ATP + 3-Phosphoglycerate <=> ADP + 1,3-Bisphospho-D-glycerate  (cytoplasm)

6. GAPOXNPHOSPHN-RXN:Glyceraldehyde 3-phosphate dehydrogenase (phosphorylating), EC 1.2.1.12
   Glyceraldehyde3-phosphate + NAD + Pi <=> 1,3-Bisphospho-D-glycerate + NADH + H+  (cytoplasm)

7. 6PFRUCTPHOS-RXN:NIL, EC 2.7.1.11
   ATP + FRUCTOSE-6P => ADP + FRUCTOSE-16-DIPHOSPHATE + H+  (cytoplasm)

8. 6PFRUCTPHOS-RXN:NIL, EC 2.7.1.11
   ATP + FRUCTOSE-6P => ADP + FRUCTOSE-16-DIPHOSPHATE + H+  (plastid)

9. F16ALDOLASE-RXN:Fructose-bisphosphate aldolase, EC 4.1.2.13
   FRUCTOSE-16-DIPHOSPHATE <=> DIHYDROXY-ACETONE-PHOSPHATE + Glyceraldehyde3-phosphate  (plastid)

10. TRIOSEPISOMERIZATION-RXN:Triosephosphate isomerase, EC 5.3.1.1
   Glyceraldehyde3-phosphate <=> DIHYDROXY-ACETONE-PHOSPHATE  (plastid)

11. GAPOXNPHOSPHN-RXN:Glyceraldehyde 3-phosphate dehydrogenase (phosphorylating), EC 1.2.1.12
   Glyceraldehyde3-phosphate + NAD + Pi <=> 1,3-Bisphospho-D-glycerate + NADH + H+  (plastid)

12. PHOSGLYPHOS-RXN:Phosphoglycerate kinase, EC 2.7.2.3
   ATP + 3-Phosphoglycerate <=> ADP + 1,3-Bisphospho-D-glycerate  (plastid)